AGORA2 Prevotella copri ERR1022397: Fatty acid synthesis
Organism: Prevotella copri ERR1022397
100 reactions and 8 genes.
Reactions are grouped by the subsystem they have in other AGORA2 strains.

1. 10-methyl-trans-undec-2-enoyl-ACPNAD+ oxidoreductase (A-specific), EC 1.3.1.9
   10-methyl-trans-undec-2-enoyl-ACP + H+ + NADH -> 10-methyl-undecanoyl-ACP + NAD+  (cytoplasm)
   Genes: ERR1022397.contigs.RAST.CDS.2512
   MetaNetX MNXR27722

2. 10-methyl-undecanoyl-ACPmalonyl-[acyl-carrier-protein] C-acyltransferase (decarboxylating), EC 2.3.1.41
   10-methyl-undecanoyl-ACP + H+ + Malonyl-[acyl-carrier protein] -> 12-methyl-3-oxo-tridecanoyl-ACP + acyl carrier protein + CO2  (cytoplasm)
   Genes: ERR1022397.contigs.RAST.CDS.2151 and ERR1022397.contigs.RAST.CDS.1608
   MetaNetX MNXR47572

3. 12-methyl-3-oxo-tridecanoyl-ACPNADP+ oxidoreductase, EC 1.1.1.100
   12-methyl-3-oxo-tridecanoyl-ACP + H+ + NADPH <-> 12-methyl-3-hydroxy-tridecanoyl-ACP + NADP+  (cytoplasm)
   Genes: ERR1022397.contigs.RAST.CDS.951
   MetaNetX MNXR27700

4. Fatty-acyl-ACP synthase (n-C14:0ACP), reversed
   acyl carrier protein + CO2 + H2O + Myristoyl-ACP (n-C14:0ACP) + 2 NADP+ -> Dodecanoyl-ACP (n-C12:0ACP) + 3 H+ + Malonyl-[acyl-carrier protein] + 2 NADPH  (cytoplasm)
   MetaNetX MNXR55397

5. 3-oxoacyl-[acyl-carrier-protein] synthase (n-C14:0), EC 2.3.1.41
   Dodecanoyl-ACP (n-C12:0ACP) + H+ + Malonyl-[acyl-carrier protein] -> 3-Oxotetradecanoyl-[acyl-carrier protein] + acyl carrier protein + CO2  (cytoplasm)
   Genes: ERR1022397.contigs.RAST.CDS.1608 and ERR1022397.contigs.RAST.CDS.2151
   MetaNetX MNXR81382

6. 3-oxoacyl-[acyl-carrier-protein] reductase (n-C14:0), EC 1.1.1.100
   3-Oxotetradecanoyl-[acyl-carrier protein] + H+ + NADPH <-> (R)-3-Hydroxytetradecanoyl-[acyl-carrier protein] + NADP+  (cytoplasm)
   Genes: ERR1022397.contigs.RAST.CDS.951
   MetaNetX MNXR68185

7. 3-hydroxyacyl-[acyl-carrier-protein] dehydratase (n-C14:0), EC 4.2.1.59
   (R)-3-Hydroxytetradecanoyl-[acyl-carrier protein] -> H2O + trans-Tetradec-2-enoyl-[acyl-carrier protein]  (cytoplasm)
   MetaNetX MNXR68170

8. enoyl-[acyl-carrier-protein] reductase (NADH) (n-C14:0), EC 1.3.1.9
   H+ + NADH + trans-Tetradec-2-enoyl-[acyl-carrier protein] -> Myristoyl-ACP (n-C14:0ACP) + NAD+  (cytoplasm)
   Genes: ERR1022397.contigs.RAST.CDS.2512
   MetaNetX MNXR68773

9. 3-oxoacyl-[acyl-carrier-protein] synthase (n-C16:0), EC 2.3.1.41
   H+ + Malonyl-[acyl-carrier protein] + Myristoyl-ACP (n-C14:0ACP) -> 3-Oxohexadecanoyl-[acyl-carrier protein] + acyl carrier protein + CO2  (cytoplasm)
   Genes: ERR1022397.contigs.RAST.CDS.1608 and ERR1022397.contigs.RAST.CDS.2151
   MetaNetX MNXR81383

10. 3-oxoacyl-[acyl-carrier-protein] reductase (n-C16:0), EC 1.1.1.100
   3-Oxohexadecanoyl-[acyl-carrier protein] + H+ + NADPH <-> R-3-hydroxypalmitoyl-[acyl-carrier protein] + NADP+  (cytoplasm)
   Genes: ERR1022397.contigs.RAST.CDS.951
   MetaNetX MNXR68186

11. 3-hydroxyacyl-[acyl-carrier-protein] dehydratase (n-C16:0), EC 4.2.1.59
   R-3-hydroxypalmitoyl-[acyl-carrier protein] -> H2O + trans-Hexadec-2-enoyl-[acyl-carrier protein]  (cytoplasm)
   MetaNetX MNXR68172

12. enoyl-[acyl-carrier-protein] reductase (NADH) (n-C16:0), EC 1.3.1.9
   H+ + NADH + trans-Hexadec-2-enoyl-[acyl-carrier protein] -> NAD+ + Palmitoyl-ACP (n-C16:0ACP)  (cytoplasm)
   Genes: ERR1022397.contigs.RAST.CDS.2512
   MetaNetX MNXR74372

13. 3-oxoacyl-[acyl-carrier-protein] synthase (n-C18:0), EC 2.3.1.41
   H+ + Malonyl-[acyl-carrier protein] + Palmitoyl-ACP (n-C16:0ACP) -> 3-Oxooctadecanoyl-[acyl-carrier protein] + acyl carrier protein + CO2  (cytoplasm)
   Genes: ERR1022397.contigs.RAST.CDS.2151 and ERR1022397.contigs.RAST.CDS.1608
   MetaNetX MNXR79893

14. 3-oxoacyl-[acyl-carrier-protein] reductase (n-C18:0), EC 1.1.1.100
   3-Oxooctadecanoyl-[acyl-carrier protein] + H+ + NADPH <-> (R)-3-Hydroxyoctadecanoyl-[acyl-carrier protein] + NADP+  (cytoplasm)
   Genes: ERR1022397.contigs.RAST.CDS.951
   MetaNetX MNXR27735

15. 3-hydroxyacyl-[acyl-carrier-protein] dehydratase (n-C18:0), EC 4.2.1.59
   (R)-3-Hydroxyoctadecanoyl-[acyl-carrier protein] -> H2O + trans-octadec-2-enoyl-[acyl-carrier protein]  (cytoplasm)
   MetaNetX MNXR27736

16. enoyl-[acyl-carrier-protein] reductase (NADH) (n-C18:0), EC 1.3.1.9
   H+ + NADH + trans-octadec-2-enoyl-[acyl-carrier protein] -> NAD+ + Octadecanoyl-ACP (n-C18:0ACP)  (cytoplasm)
   Genes: ERR1022397.contigs.RAST.CDS.2512
   MetaNetX MNXR27738

17. 3-oxoacyl-[acyl-carrier-protein] synthase (n-C10:0), EC 2.3.1.41
   H+ + Malonyl-[acyl-carrier protein] + Octanoyl-ACP (n-C8:0ACP) -> 3-Oxodecanoyl-[acyl-carrier protein] + acyl carrier protein + CO2  (cytoplasm)
   Genes: ERR1022397.contigs.RAST.CDS.2151 and ERR1022397.contigs.RAST.CDS.1608
   MetaNetX MNXR81380

18. 3-oxoacyl-[acyl-carrier-protein] reductase (n-C10:0), EC 1.1.1.100
   3-Oxodecanoyl-[acyl-carrier protein] + H+ + NADPH <-> (R)-3-Hydroxydecanoyl-[acyl-carrier protein] + NADP+  (cytoplasm)
   Genes: ERR1022397.contigs.RAST.CDS.951
   MetaNetX MNXR68183

19. 3-hydroxyacyl-[acyl-carrier-protein] dehydratase (n-C10:0), EC 4.2.1.59
   (R)-3-Hydroxydecanoyl-[acyl-carrier protein] -> H2O + trans-Dec-2-enoyl-[acyl-carrier protein]  (cytoplasm)
   MetaNetX MNXR68167

20. enoyl-[acyl-carrier-protein] reductase (NADH) (n-C10:0), EC 1.3.1.9
   H+ + NADH + trans-Dec-2-enoyl-[acyl-carrier protein] -> Decanoyl-ACP (n-C10:0ACP) + NAD+  (cytoplasm)
   Genes: ERR1022397.contigs.RAST.CDS.2512
   MetaNetX MNXR68768

21. 3-oxoacyl-[acyl-carrier-protein] synthase (n-C12:0), EC 2.3.1.41
   Decanoyl-ACP (n-C10:0ACP) + H+ + Malonyl-[acyl-carrier protein] -> 3-Oxododecanoyl-[acyl-carrier protein] + acyl carrier protein + CO2  (cytoplasm)
   Genes: ERR1022397.contigs.RAST.CDS.2151 and ERR1022397.contigs.RAST.CDS.1608
   MetaNetX MNXR81381

22. 3-oxoacyl-[acyl-carrier-protein] reductase (n-C12:0), EC 1.1.1.100
   3-Oxododecanoyl-[acyl-carrier protein] + H+ + NADPH <-> (R)-3-Hydroxydodecanoyl-[acyl-carrier protein] + NADP+  (cytoplasm)
   Genes: ERR1022397.contigs.RAST.CDS.951
   MetaNetX MNXR68184

23. 3-hydroxyacyl-[acyl-carrier-protein] dehydratase (n-C12:0), EC 4.2.1.59
   (R)-3-Hydroxydodecanoyl-[acyl-carrier protein] -> H2O + trans-Dodec-2-enoyl-[acyl-carrier protein]  (cytoplasm)
   MetaNetX MNXR68168

24. enoyl-[acyl-carrier-protein] reductase (NADH) (n-C12:0), EC 1.3.1.9
   H+ + NADH + trans-Dodec-2-enoyl-[acyl-carrier protein] -> Dodecanoyl-ACP (n-C12:0ACP) + NAD+  (cytoplasm)
   Genes: ERR1022397.contigs.RAST.CDS.2512
   MetaNetX MNXR68770

25. 10-methyl-dodecanoyl-ACPmalonyl-[acyl-carrier-protein] C-acyltransferase (decarboxylating), EC 2.3.1.41
   10-methyl-dodecanoyl-ACP + H+ + Malonyl-[acyl-carrier protein] -> 12-methyl-3-oxo-tetra-decanoyl-ACP + acyl carrier protein + CO2  (cytoplasm)
   Genes: ERR1022397.contigs.RAST.CDS.2151 and ERR1022397.contigs.RAST.CDS.1608
   MetaNetX MNXR47558

26. 12-methyl-3-oxo-tetra-decanoyl-ACPNADP+ oxidoreductase, EC 1.1.1.100
   12-methyl-3-oxo-tetra-decanoyl-ACP + H+ + NADPH <-> 12-methyl-3-hydroxy-tetra-decanoyl-ACP + NADP+  (cytoplasm)
   Genes: ERR1022397.contigs.RAST.CDS.951
   MetaNetX MNXR27650

27. 11-methyl-dodecanoyl-ACPmalonyl-[acyl-carrier-protein] C-acyltransferase (decarboxylating), EC 2.3.1.41
   11-methyl-dodecanoyl-ACP + H+ + Malonyl-[acyl-carrier protein] -> 13-methyl-3-oxo-tetra-decanoyl-ACP + acyl carrier protein + CO2  (cytoplasm)
   Genes: ERR1022397.contigs.RAST.CDS.2151 and ERR1022397.contigs.RAST.CDS.1608
   MetaNetX MNXR47565

28. 13-methyl-3-oxo-tetra-decanoyl-ACPNADP+ oxidoreductase, EC 1.1.1.100
   13-methyl-3-oxo-tetra-decanoyl-ACP + H+ + NADPH <-> 13-methyl-3-hydroxy-tetra-decanoyl-ACP + NADP+  (cytoplasm)
   Genes: ERR1022397.contigs.RAST.CDS.951
   MetaNetX MNXR27675

29. 12-methyl-tridecanoyl-ACPmalonyl-[acyl-carrier-protein] C-acyltransferase (decarboxylating), EC 2.3.1.41
   12-methyl-tridecanoyl-ACP + H+ + Malonyl-[acyl-carrier protein] -> 14-methyl-3-oxo-pentadecanoyl-ACP + acyl carrier protein + CO2  (cytoplasm)
   Genes: ERR1022397.contigs.RAST.CDS.2151 and ERR1022397.contigs.RAST.CDS.1608
   MetaNetX MNXR47573

30. 14-methyl-3-oxo-pentadecanoyl-ACPNADP+ oxidoreductase, EC 1.1.1.100
   14-methyl-3-oxo-pentadecanoyl-ACP + H+ + NADPH <-> 14-methyl-3-hydroxy-pentadecanoyl-ACP + NADP+  (cytoplasm)
   Genes: ERR1022397.contigs.RAST.CDS.951
   MetaNetX MNXR27704

31. 12-methyl-tetra-decanoyl-ACPmalonyl-[acyl-carrier-protein] C-acyltransferase (decarboxylating), EC 2.3.1.41
   12-methyl-tetra-decanoyl-ACP + H+ + Malonyl-[acyl-carrier protein] -> 14-methyl-3-oxo-hexa-decanoyl-ACP + acyl carrier protein + CO2  (cytoplasm)
   Genes: ERR1022397.contigs.RAST.CDS.1608 and ERR1022397.contigs.RAST.CDS.2151
   MetaNetX MNXR47559

32. 14-methyl-3-oxo-hexa-decanoyl-ACPNADP+ oxidoreductase, EC 1.1.1.100
   14-methyl-3-oxo-hexa-decanoyl-ACP + H+ + NADPH <-> 14-methyl-3-hydroxy-hexa-decanoyl-ACP + NADP+  (cytoplasm)
   Genes: ERR1022397.contigs.RAST.CDS.951
   MetaNetX MNXR27654

33. 13-methyl-tetra-decanoyl-ACPmalonyl-[acyl-carrier-protein] C-acyltransferase (decarboxylating), EC 2.3.1.41
   13-methyl-tetra-decanoyl-ACP + H+ + Malonyl-[acyl-carrier protein] -> 15-methyl-3-oxo-hexa-decanoyl-ACP + acyl carrier protein + CO2  (cytoplasm)
   Genes: ERR1022397.contigs.RAST.CDS.1608 and ERR1022397.contigs.RAST.CDS.2151
   MetaNetX MNXR47566

34. 15-methyl-3-oxo-hexa-decanoyl-ACPNADP+ oxidoreductase, EC 1.1.1.100
   15-methyl-3-oxo-hexa-decanoyl-ACP + H+ + NADPH <-> 15-methyl-3-hydroxy-hexa-decanoyl-ACP + NADP+  (cytoplasm)
   Genes: ERR1022397.contigs.RAST.CDS.951
   MetaNetX MNXR27679

35. 2-methylpropionyl-ACPmalonyl-[acyl-carrier-protein] C-acyltransferase (decarboxylating), EC 2.3.1.41
   2-methylpropionyl-ACP,isobutyryl-ACP + H+ + Malonyl-[acyl-carrier protein] -> 4-methyl-3-oxo-pentanoyl-ACP + acyl carrier protein + CO2  (cytoplasm)
   Genes: ERR1022397.contigs.RAST.CDS.2151 and ERR1022397.contigs.RAST.CDS.1608
   MetaNetX MNXR47568

36. 4-methyl-3-oxo-pentanoyl-ACPNADP+ oxidoreductase, EC 1.1.1.100
   4-methyl-3-oxo-pentanoyl-ACP + H+ + NADPH <-> 4-methyl-3-hydroxy-pentanoyl-ACP + NADP+  (cytoplasm)
   Genes: ERR1022397.contigs.RAST.CDS.951
   MetaNetX MNXR27684

37. 3-methylbutanoyl-ACPmalonyl-[acyl-carrier-protein] C-acyltransferase (decarboxylating), EC 2.3.1.41
   3-methylbutanoyl-ACP,isovaleryl-ACP + H+ + Malonyl-[acyl-carrier protein] -> 5-methyl-3-oxo-hexanoyl-ACP + acyl carrier protein + CO2  (cytoplasm)
   Genes: ERR1022397.contigs.RAST.CDS.1608 and ERR1022397.contigs.RAST.CDS.2151
   MetaNetX MNXR47561

38. 5-methyl-3-oxo-hexanoyl-ACPNADP+ oxidoreductase, EC 1.1.1.100
   5-methyl-3-oxo-hexanoyl-ACP + H+ + NADPH <-> 5-methyl-3-hydroxy-hexanoyl-ACP + NADP+  (cytoplasm)
   Genes: ERR1022397.contigs.RAST.CDS.951
   MetaNetX MNXR27659

39. 4-methyl-3-oxo-hexanoyl-ACPmalonyl-[acyl-carrier-protein] C-acyltransferase (decarboxylating), EC 2.3.1.41
   2-methylbutanoyl-ACP,2-methylbutyryl-ACP + H+ + Malonyl-[acyl-carrier protein] -> 4-methyl-3-oxo-hexanoyl-ACP + acyl carrier protein + CO2  (cytoplasm)
   Genes: ERR1022397.contigs.RAST.CDS.2151 and ERR1022397.contigs.RAST.CDS.1608
   MetaNetX MNXR47554

40. 4-methyl-3-oxo-hexanoyl-ACPNADP+ oxidoreductase, EC 1.1.1.100
   4-methyl-3-oxo-hexanoyl-ACP + H+ + NADPH <-> 4-methyl-3-hydroxy-hexanoyl-ACP + NADP+  (cytoplasm)
   Genes: ERR1022397.contigs.RAST.CDS.951
   MetaNetX MNXR27634

41. 4-methyl-pentanoyl-ACPmalonyl-[acyl-carrier-protein] C-acyltransferase (decarboxylating), EC 2.3.1.41
   4-methyl-pentanoyl-ACP + H+ + Malonyl-[acyl-carrier protein] -> 6-methyl-3-oxo-heptanoyl-ACP + acyl carrier protein + CO2  (cytoplasm)
   Genes: ERR1022397.contigs.RAST.CDS.1608 and ERR1022397.contigs.RAST.CDS.2151
   MetaNetX MNXR47569

42. 6-methyl-3-oxo-heptanoyl-ACPNADP+ oxidoreductase, EC 1.1.1.100
   6-methyl-3-oxo-heptanoyl-ACP + H+ + NADPH <-> 6-methyl-3-hydroxy-heptanoyl-ACP + NADP+  (cytoplasm)
   Genes: ERR1022397.contigs.RAST.CDS.951
   MetaNetX MNXR27688

43. 4-methyl-hexanoyl-ACPmalonyl-[acyl-carrier-protein] C-acyltransferase (decarboxylating), EC 2.3.1.41
   4-methyl-hexanoyl-ACP + H+ + Malonyl-[acyl-carrier protein] -> 6-methyl-3-oxo-octanoyl-ACP + acyl carrier protein + CO2  (cytoplasm)
   Genes: ERR1022397.contigs.RAST.CDS.2151 and ERR1022397.contigs.RAST.CDS.1608
   MetaNetX MNXR47555

44. 6-methyl-3-oxo-octanoyl-ACPNADP+ oxidoreductase, EC 1.1.1.100
   6-methyl-3-oxo-octanoyl-ACP + H+ + NADPH <-> 6-methyl-3-hydroxy-octanoyl-ACP + NADP+  (cytoplasm)
   Genes: ERR1022397.contigs.RAST.CDS.951
   MetaNetX MNXR27638

45. 5-methyl-hexanoyl-ACPmalonyl-[acyl-carrier-protein] C-acyltransferase (decarboxylating), EC 2.3.1.41
   5-methyl-hexanoyl-ACP + H+ + Malonyl-[acyl-carrier protein] -> 7-methyl-3-oxo-octanoyl-ACP + acyl carrier protein + CO2  (cytoplasm)
   Genes: ERR1022397.contigs.RAST.CDS.1608 and ERR1022397.contigs.RAST.CDS.2151
   MetaNetX MNXR47562

46. 7-methyl-3-oxo-octanoyl-ACPNADP+ oxidoreductase, EC 1.1.1.100
   7-methyl-3-oxo-octanoyl-ACP + H+ + NADPH <-> 7-methyl-3-hydroxy-octanoyl-ACP + NADP+  (cytoplasm)
   Genes: ERR1022397.contigs.RAST.CDS.951
   MetaNetX MNXR27663

47. 3-oxoacyl-[acyl-carrier-protein] synthase (n-C6:0), EC 2.3.1.41
   Butyryl-ACP (n-C4:0ACP) + H+ + Malonyl-[acyl-carrier protein] -> 3-Oxohexanoyl-[acyl-carrier protein] + acyl carrier protein + CO2  (cytoplasm)
   Genes: ERR1022397.contigs.RAST.CDS.2151 and ERR1022397.contigs.RAST.CDS.1608
   MetaNetX MNXR81385

48. 3-oxoacyl-[acyl-carrier-protein] reductase (n-C6:0), EC 1.1.1.100
   3-Oxohexanoyl-[acyl-carrier protein] + H+ + NADPH <-> (R)-3-Hydroxyhexanoyl-[acyl-carrier protein] + NADP+  (cytoplasm)
   Genes: ERR1022397.contigs.RAST.CDS.951
   MetaNetX MNXR68190

49. 3-hydroxyacyl-[acyl-carrier-protein] dehydratase (n-C6:0), EC 4.2.1.59
   (R)-3-Hydroxyhexanoyl-[acyl-carrier protein] -> H2O + trans-Hex-2-enoyl-[acyl-carrier protein]  (cytoplasm)
   MetaNetX MNXR68177

50. enoyl-[acyl-carrier-protein] reductase (NADH) (n-C6:0), EC 1.3.1.9
   H+ + NADH + trans-Hex-2-enoyl-[acyl-carrier protein] -> Hexanoyl-ACP (n-C6:0ACP) + NAD+  (cytoplasm)
   Genes: ERR1022397.contigs.RAST.CDS.2512
   MetaNetX MNXR68780

51. 3-oxoacyl-[acyl-carrier-protein] synthase (n-C8:0), EC 2.3.1.41
   H+ + Hexanoyl-ACP (n-C6:0ACP) + Malonyl-[acyl-carrier protein] -> 3-Oxooctanoyl-[acyl-carrier protein] + acyl carrier protein + CO2  (cytoplasm)
   Genes: ERR1022397.contigs.RAST.CDS.2151 and ERR1022397.contigs.RAST.CDS.1608
   MetaNetX MNXR81386

52. 3-oxoacyl-[acyl-carrier-protein] reductase (n-C8:0), EC 1.1.1.100
   3-Oxooctanoyl-[acyl-carrier protein] + H+ + NADPH <-> (R)-3-Hydroxyoctanoyl-[acyl-carrier protein] + NADP+  (cytoplasm)
   Genes: ERR1022397.contigs.RAST.CDS.951
   MetaNetX MNXR68191

53. 3-hydroxyacyl-[acyl-carrier-protein] dehydratase (n-C8:0), EC 4.2.1.59
   (R)-3-Hydroxyoctanoyl-[acyl-carrier protein] -> H2O + trans-Oct-2-enoyl-[acyl-carrier protein]  (cytoplasm)
   MetaNetX MNXR68178

54. enoyl-[acyl-carrier-protein] reductase (NADH) (n-C8:0), EC 1.3.1.9
   H+ + NADH + trans-Oct-2-enoyl-[acyl-carrier protein] -> NAD+ + Octanoyl-ACP (n-C8:0ACP)  (cytoplasm)
   Genes: ERR1022397.contigs.RAST.CDS.2512
   MetaNetX MNXR68782

55. 6-methyl-heptanoyl-ACPmalonyl-[acyl-carrier-protein] C-acyltransferase (decarboxylating), EC 2.3.1.41
   6-methyl-heptanoyl-ACP + H+ + Malonyl-[acyl-carrier protein] -> 8-methyl-3-oxo-nonanoyl-ACP + acyl carrier protein + CO2  (cytoplasm)
   Genes: ERR1022397.contigs.RAST.CDS.1608 and ERR1022397.contigs.RAST.CDS.2151
   MetaNetX MNXR47570

56. 8-methyl-3-oxo-nonanoyl-ACPNADP+ oxidoreductase, EC 1.1.1.100
   8-methyl-3-oxo-nonanoyl-ACP + H+ + NADPH <-> 8-methyl-3-hydroxy-nonanoyl-ACP + NADP+  (cytoplasm)
   Genes: ERR1022397.contigs.RAST.CDS.951
   MetaNetX MNXR27692

57. 6-methyl-octanoyl-ACPmalonyl-[acyl-carrier-protein] C-acyltransferase (decarboxylating), EC 2.3.1.41
   6-methyl-octanoyl-ACP + H+ + Malonyl-[acyl-carrier protein] -> 8-methyl-3-oxo-decanoyl-ACP + acyl carrier protein + CO2  (cytoplasm)
   Genes: ERR1022397.contigs.RAST.CDS.1608 and ERR1022397.contigs.RAST.CDS.2151
   MetaNetX MNXR47556

58. 8-methyl-3-oxo-decanoyl-ACPNADP+ oxidoreductase, EC 1.1.1.100
   8-methyl-3-oxo-decanoyl-ACP + H+ + NADPH <-> 8-methyl-3-hydroxy-decanoyl-ACP + NADP+  (cytoplasm)
   Genes: ERR1022397.contigs.RAST.CDS.951
   MetaNetX MNXR27642

59. 7-methyl-octanoyl-ACPmalonyl-[acyl-carrier-protein] C-acyltransferase (decarboxylating), EC 2.3.1.41
   7-methyl-octanoyl-ACP + H+ + Malonyl-[acyl-carrier protein] -> 9-methyl-3-oxo-decanoyl-ACP + acyl carrier protein + CO2  (cytoplasm)
   Genes: ERR1022397.contigs.RAST.CDS.2151 and ERR1022397.contigs.RAST.CDS.1608
   MetaNetX MNXR47563

60. 9-methyl-3-oxo-decanoyl-ACPNADP+ oxidoreductase, EC 1.1.1.100
   9-methyl-3-oxo-decanoyl-ACP + H+ + NADPH <-> 9-methyl-3-hydroxy-decanoyl-ACP + NADP+  (cytoplasm)
   Genes: ERR1022397.contigs.RAST.CDS.951
   MetaNetX MNXR27667

61. 8-methyl-decanoyl-ACPmalonyl-[acyl-carrier-protein] C-acyltransferase (decarboxylating), EC 2.3.1.41
   8-methyl-decanoyl-ACP + H+ + Malonyl-[acyl-carrier protein] -> 10-methyl-3-oxo-dodecanoyl-ACP + acyl carrier protein + CO2  (cytoplasm)
   Genes: ERR1022397.contigs.RAST.CDS.1608 and ERR1022397.contigs.RAST.CDS.2151
   MetaNetX MNXR47557

62. 10-methyl-3-oxo-dodecanoyl-ACPNADP+ oxidoreductase, EC 1.1.1.100
   10-methyl-3-oxo-dodecanoyl-ACP + H+ + NADPH <-> 10-methyl-3-hydroxy-dodecanoyl-ACP + NADP+  (cytoplasm)
   Genes: ERR1022397.contigs.RAST.CDS.951
   MetaNetX MNXR27646

63. 8-methyl-nonanoyl-ACPmalonyl-[acyl-carrier-protein] C-acyltransferase (decarboxylating), EC 2.3.1.41
   8-methyl-nonanoyl-ACP + H+ + Malonyl-[acyl-carrier protein] -> 10-methyl-3-oxo-undecanoyl-ACP + acyl carrier protein + CO2  (cytoplasm)
   Genes: ERR1022397.contigs.RAST.CDS.1608 and ERR1022397.contigs.RAST.CDS.2151
   MetaNetX MNXR47571

64. 10-methyl-3-oxo-undecanoyl-ACPNADP+ oxidoreductase, EC 1.1.1.100
   10-methyl-3-oxo-undecanoyl-ACP + H+ + NADPH <-> 10-methyl-3-hydroxy-undecanoyl-ACP + NADP+  (cytoplasm)
   Genes: ERR1022397.contigs.RAST.CDS.951
   MetaNetX MNXR27696

65. 9-methyl-decanoyl-ACPmalonyl-[acyl-carrier-protein] C-acyltransferase (decarboxylating), EC 2.3.1.41
   9-methyl-decanoyl-ACP + H+ + Malonyl-[acyl-carrier protein] -> 11-methyl-3-oxo-dodecanoyl-ACP + acyl carrier protein + CO2  (cytoplasm)
   Genes: ERR1022397.contigs.RAST.CDS.2151 and ERR1022397.contigs.RAST.CDS.1608
   MetaNetX MNXR47564

66. 11-methyl-3-oxo-dodecanoyl-ACPNADP+ oxidoreductase, EC 1.1.1.100
   11-methyl-3-oxo-dodecanoyl-ACP + H+ + NADPH <-> 11-methyl-3-hydroxy-dodecanoyl-ACP + NADP+  (cytoplasm)
   Genes: ERR1022397.contigs.RAST.CDS.951
   MetaNetX MNXR27671

67. beta-ketoacyl-ACP synthase, EC 2.3.1.41
   Acetyl-ACP + H+ + Malonyl-[acyl-carrier protein] -> acyl carrier protein + Acetoacetyl-ACP + CO2  (cytoplasm)
   Genes: ERR1022397.contigs.RAST.CDS.1608 and ERR1022397.contigs.RAST.CDS.2151
   MetaNetX MNXR83172

68. 3-oxoacyl-[acyl-carrier-protein] reductase (n-C4:0), EC 1.1.1.100
   Acetoacetyl-ACP + H+ + NADPH <-> (3R)-3-Hydroxyacyl-[acyl-carrier protein] + NADP+  (cytoplasm)
   Genes: ERR1022397.contigs.RAST.CDS.951
   MetaNetX MNXR74285

69. 3-hydroxyacyl-[acyl-carrier-protein] dehydratase (n-C4:0), EC 4.2.1.59
   (3R)-3-Hydroxyacyl-[acyl-carrier protein] -> But-2-enoyl-[acyl-carrier protein] + H2O  (cytoplasm)
   MetaNetX MNXR71008

70. enoyl-[acyl-carrier-protein] reductase (NADH) (n-C4:0), EC 1.3.1.9
   But-2-enoyl-[acyl-carrier protein] + H+ + NADH -> Butyryl-ACP (n-C4:0ACP) + NAD+  (cytoplasm)
   Genes: ERR1022397.contigs.RAST.CDS.2512

71. 10-methyl-trans-dodec-2-enoyl-ACPNAD+ oxidoreductase (A-specific), EC 1.3.1.9
   10-methyl-trans-dodec-2-enoyl-ACP + H+ + NADH -> 10-methyl-dodecanoyl-ACP + NAD+  (cytoplasm)
   Genes: ERR1022397.contigs.RAST.CDS.2512
   MetaNetX MNXR27710

72. 11-methyl-trans-dodec-2-enoyl-ACPNAD+ oxidoreductase (A-specific), EC 1.3.1.9
   11-methyl-trans-dodec-2-enoyl-ACP + H+ + NADH -> 11-methyl-dodecanoyl-ACP + NAD+  (cytoplasm)
   Genes: ERR1022397.contigs.RAST.CDS.2512
   MetaNetX MNXR27716

73. 12-methyl-trans-tridec-2-enoyl-ACPNAD+ oxidoreductase (A-specific), EC 1.3.1.9
   12-methyl-trans-tridec-2-enoyl-ACP + H+ + NADH -> 12-methyl-tridecanoyl-ACP + NAD+  (cytoplasm)
   Genes: ERR1022397.contigs.RAST.CDS.2512
   MetaNetX MNXR27723

74. 12-methyl-trans-tetra-dec-2-enoyl-ACPNAD+ oxidoreductase (A-specific), EC 1.3.1.9
   12-methyl-trans-tetra-dec-2-enoyl-ACP + H+ + NADH -> 12-methyl-tetra-decanoyl-ACP + NAD+  (cytoplasm)
   Genes: ERR1022397.contigs.RAST.CDS.2512
   MetaNetX MNXR27711

75. 13-methyl-trans-tetra-dec-2-enoyl-ACPNAD+ oxidoreductase (A-specific), EC 1.3.1.9
   13-methyl-trans-tetra-dec-2-enoyl-ACP + H+ + NADH -> 13-methyl-tetra-decanoyl-ACP + NAD+  (cytoplasm)
   Genes: ERR1022397.contigs.RAST.CDS.2512
   MetaNetX MNXR27717

76. 14-methyl-trans-pentadec-2-enoyl-ACPNAD+ oxidoreductase (A-specific), EC 1.3.1.9
   14-methyl-trans-pentadec-2-enoyl-ACP + H+ + NADH -> 14-methyl-pentadecanoyl-ACP + NAD+  (cytoplasm)
   Genes: ERR1022397.contigs.RAST.CDS.2512
   MetaNetX MNXR27724

77. 14-methyl-trans-hexa-dec-2-enoyl-ACPNAD+ oxidoreductase (A-specific), EC 1.3.1.9
   14-methyl-trans-hexa-dec-2-enoyl-ACP + H+ + NADH -> 14-methyl-hexa-decanoyl-ACP + NAD+  (cytoplasm)
   Genes: ERR1022397.contigs.RAST.CDS.2512
   MetaNetX MNXR27712

78. 15-methyl-trans-hexa-dec-2-enoyl-ACPNAD+ oxidoreductase (A-specific), EC 1.3.1.9
   15-methyl-trans-hexa-dec-2-enoyl-ACP + H+ + NADH -> 15-methyl-hexa-decanoyl-ACP + NAD+  (cytoplasm)
   Genes: ERR1022397.contigs.RAST.CDS.2512
   MetaNetX MNXR27718

79. 4-methyl-trans-pent-2-enoyl-ACPNAD+ oxidoreductase (A-specific), EC 1.3.1.9
   4-methyl-trans-pent-2-enoyl-ACP + H+ + NADH -> 4-methyl-pentanoyl-ACP + NAD+  (cytoplasm)
   Genes: ERR1022397.contigs.RAST.CDS.2512
   MetaNetX MNXR27719

80. 4-methyl-trans-hex-2-enoyl-ACPNAD+ oxidoreductase (A-specific), EC 1.3.1.9
   4-methyl-trans-hex-2-enoyl-ACP + H+ + NADH -> 4-methyl-hexanoyl-ACP + NAD+  (cytoplasm)
   Genes: ERR1022397.contigs.RAST.CDS.2512
   MetaNetX MNXR27707

81. 5-methyl-trans-hex-2-enoyl-ACPNAD+ oxidoreductase (A-specific), EC 1.3.1.9
   5-methyl-trans-hex-2-enoyl-ACP + H+ + NADH -> 5-methyl-hexanoyl-ACP + NAD+  (cytoplasm)
   Genes: ERR1022397.contigs.RAST.CDS.2512
   MetaNetX MNXR27713

82. 6-methyl-trans-hept-2-enoyl-ACPNAD+ oxidoreductase (A-specific), EC 1.3.1.9
   6-methyl-trans-hept-2-enoyl-ACP + H+ + NADH -> 6-methyl-heptanoyl-ACP + NAD+  (cytoplasm)
   Genes: ERR1022397.contigs.RAST.CDS.2512
   MetaNetX MNXR27720

83. 6-methyl-trans-oct-2-enoyl-ACPNAD+ oxidoreductase (A-specific), EC 1.3.1.9
   6-methyl-trans-oct-2-enoyl-ACP + H+ + NADH -> 6-methyl-octanoyl-ACP + NAD+  (cytoplasm)
   Genes: ERR1022397.contigs.RAST.CDS.2512
   MetaNetX MNXR27708

84. 7-methyl-trans-oct-2-enoyl-ACPNAD+ oxidoreductase (A-specific), EC 1.3.1.9
   7-methyl-trans-oct-2-enoyl-ACP + H+ + NADH -> 7-methyl-octanoyl-ACP + NAD+  (cytoplasm)
   Genes: ERR1022397.contigs.RAST.CDS.2512
   MetaNetX MNXR27714

85. 8-methyl-trans-dec-2-enoyl-ACPNAD+ oxidoreductase (A-specific), EC 1.3.1.9
   8-methyl-trans-dec-2-enoyl-ACP + H+ + NADH -> 8-methyl-decanoyl-ACP + NAD+  (cytoplasm)
   Genes: ERR1022397.contigs.RAST.CDS.2512
   MetaNetX MNXR27709

86. 8-methyl-trans-non-2-enoyl-ACPNAD+ oxidoreductase (A-specific), EC 1.3.1.9
   8-methyl-trans-non-2-enoyl-ACP + H+ + NADH -> 8-methyl-nonanoyl-ACP + NAD+  (cytoplasm)
   Genes: ERR1022397.contigs.RAST.CDS.2512
   MetaNetX MNXR27721

87. 9-methyl-trans-dec-2-enoyl-ACPNAD+ oxidoreductase (A-specific), EC 1.3.1.9
   9-methyl-trans-dec-2-enoyl-ACP + H+ + NADH -> 9-methyl-decanoyl-ACP + NAD+  (cytoplasm)
   Genes: ERR1022397.contigs.RAST.CDS.2512
   MetaNetX MNXR27715

88. Fatty-Acid- Coenzyme A Ligase (Tetradecanoate), EC 6.2.1.3
   ATP + CoA + tetradecanoate (n-C14:0) -> AMP + Diphosphate + Tetradecanoyl-CoA (n-C14:0CoA)  (cytoplasm)
   Genes: ERR1022397.contigs.RAST.CDS.2358 or ERR1022397.contigs.RAST.CDS.779 or ERR1022397.contigs.RAST.CDS.780 or ERR1022397.contigs.RAST.CDS.1453

89. C160 Fatty Acid Activation, EC 6.2.1.3
   ATP + CoA + Hexadecanoate (n-C16:0) -> AMP + Palmitoyl-CoA (n-C16:0CoA) + Diphosphate  (cytoplasm)
   Genes: ERR1022397.contigs.RAST.CDS.1453 or ERR1022397.contigs.RAST.CDS.2358 or ERR1022397.contigs.RAST.CDS.779 or ERR1022397.contigs.RAST.CDS.780

90. Fatty-Acid- Coenzyme A Ligase (Hexadecenoate)
   ATP + CoA + Hexadecenoate (n-C16:1) <-> AMP + Hexadecenoyl-CoA (n-C16:1CoA) + Diphosphate  (cytoplasm)
   Genes: ERR1022397.contigs.RAST.CDS.1453 or ERR1022397.contigs.RAST.CDS.779 or ERR1022397.contigs.RAST.CDS.2358 or ERR1022397.contigs.RAST.CDS.780
   MetaNetX MNXR99156

91. C180 Fatty Acid Activation, EC 6.2.1.3
   ATP + CoA + octadecanoate (n-C18:0) -> AMP + Diphosphate + Stearoyl-CoA (n-C18:0CoA)  (cytoplasm)
   Genes: ERR1022397.contigs.RAST.CDS.1453 or ERR1022397.contigs.RAST.CDS.779 or ERR1022397.contigs.RAST.CDS.2358 or ERR1022397.contigs.RAST.CDS.780

92. C181 Fatty Acid Activation, EC 6.2.1.3
   ATP + CoA + octadecenoate (n-C18:1) -> AMP + Octadecenoyl-CoA (n-C18:1CoA) + Diphosphate  (cytoplasm)
   Genes: ERR1022397.contigs.RAST.CDS.1453 or ERR1022397.contigs.RAST.CDS.779 or ERR1022397.contigs.RAST.CDS.2358 or ERR1022397.contigs.RAST.CDS.780

93. fatty-acid--CoA ligase (ANTEISO15), EC 6.2.1.3
   ATP + CoA + Fatty acid (Anteiso-C15:0) <-> fa4coa,Anteiso-C15:0 CoA Anteisopentadecanoyl-CoA + AMP + Diphosphate  (cytoplasm)
   Genes: ERR1022397.contigs.RAST.CDS.1453 or ERR1022397.contigs.RAST.CDS.780 or ERR1022397.contigs.RAST.CDS.2358 or ERR1022397.contigs.RAST.CDS.779
   MetaNetX MNXR27602

94. fatty-acid--CoA ligase (ISO14), EC 6.2.1.3
   ATP + CoA + Fatty acid (Iso-C14:0) <-> AMP + fa1coa,Iso-C14:0 CoA Isotetradecanoyl-CoA + Diphosphate  (cytoplasm)
   Genes: ERR1022397.contigs.RAST.CDS.780 or ERR1022397.contigs.RAST.CDS.2358 or ERR1022397.contigs.RAST.CDS.779 or ERR1022397.contigs.RAST.CDS.1453
   MetaNetX MNXR27601

95. fatty-acid--CoA ligase (ISO15), EC 6.2.1.3
   ATP + CoA + Fatty acid (Iso-C15:0) <-> AMP + fa3coa,Iso-C15:0 CoA Isopentadecanoyl-CoA + Diphosphate  (cytoplasm)
   Genes: ERR1022397.contigs.RAST.CDS.1453 or ERR1022397.contigs.RAST.CDS.780 or ERR1022397.contigs.RAST.CDS.2358 or ERR1022397.contigs.RAST.CDS.779
   MetaNetX MNXR27603

96. fatty-acid--CoA ligase (ISO16), EC 6.2.1.3
   ATP + CoA + Fatty acid (iso-C16:0) <-> AMP + fa6coa,Iso-C16:0 CoA Isohexadecanoyl-CoA + Diphosphate  (cytoplasm)
   Genes: ERR1022397.contigs.RAST.CDS.2358 or ERR1022397.contigs.RAST.CDS.779 or ERR1022397.contigs.RAST.CDS.780 or ERR1022397.contigs.RAST.CDS.1453
   MetaNetX MNXR27604

97. b-ketoacyl synthetase (Iso-C17:0), EC 2.3.1.41
   17 H+ + Isovaleryl-CoA + 6 Malonyl-CoA + 12 NADPH -> 6 CO2 + 7 CoA + Fatty acid (Iso-C17:0) + 5 H2O + 12 NADP+  (cytoplasm)

98. fatty-acid--CoA ligase (ISO17), EC 6.2.1.3
   ATP + CoA + Fatty acid (Iso-C17:0) <-> AMP + fa11coa, Iso-C17:0 CoA Isoheptadecanoyl-CoA + Diphosphate  (cytoplasm)
   Genes: ERR1022397.contigs.RAST.CDS.780 or ERR1022397.contigs.RAST.CDS.779 or ERR1022397.contigs.RAST.CDS.2358 or ERR1022397.contigs.RAST.CDS.1453
   MetaNetX MNXR27606

99. b-ketoacyl synthetase (Anteiso-C17:0), EC 2.3.1.41
   2-methylbutanoyl-CoA(4-) + 17 H+ + 6 Malonyl-CoA + 12 NADPH -> 6 CO2 + 7 CoA + Fatty acid (Anteiso-C17:0) + 5 H2O + 12 NADP+  (cytoplasm)

100. fatty-acid--CoA ligase (ANTEISO17), EC 6.2.1.3
   ATP + CoA + Fatty acid (Anteiso-C17:0) <-> fa12coa,Anteiso-C17:0 CoA Anteisoheptadecanoyl-CoA + AMP + Diphosphate  (cytoplasm)
   Genes: ERR1022397.contigs.RAST.CDS.1453 or ERR1022397.contigs.RAST.CDS.780 or ERR1022397.contigs.RAST.CDS.779 or ERR1022397.contigs.RAST.CDS.2358
   MetaNetX MNXR27605